671223.3 (emmamglass/ProbioticsAndWomensHealth): One carbon pool by folate
Organism: Cutibacterium modestum
15 reactions and 12 genes.
The model file names no subsystems; reactions are grouped by the subsystem or pathway that their identifiers have in BiGG, VMH, KEGG or MetaCyc, so a group may be only a fragment of its pathway.
The model names genes by KEGG entries, such as pad:TIIST44_07235. These are probably homologs, not this organism's own genes.

reaction | equation | compartment | EC | gene rule | PMID
rxn32228_c: 5-Formyltetrahydrofolate Cyclo-Ligase | 5-Formyltetrahydrofolate + ATP -> 5-10-Methenyltetrahydrofolate + ADP + Phosphate | cytosol | 6.3.3.2 | pad:TIIST44_07235 or lpil:LIP_0154 | -
rxn35246_c: Methenyltetrahydrofolate Cyclohydrolase | H+ + 10-Formyltetrahydrofolate <-> H2O + 5-10-Methenyltetrahydrofolate | cytosol | 3.5.4.9 | prl:BCB70_09660 | -
rxn32777_c: Methylenetetrahydrofolate Dehydrogenase (Nadp+) | NADPH + 5-10-Methenyltetrahydrofolate <-> NADP + 5-10-Methylenetetrahydrofolate | cytosol | 1.5.1.5 | prl:BCB70_09660 | -
rxn35346_c: 5-Methyltetrahydrofolate:Nad+ Oxidoreductase | NADH + H+ + 5-10-Methylenetetrahydrofolate <-> NAD + 5-Methyltetrahydrofolate | cytosol | 1.5.1.20 | bbar:RHAL1_02630 | -
rxn31870_c: 5,10-methylenetetrahydrofolate reductase (FADH)-(NADP) | NADPH + H+ + 5-10-Methylenetetrahydrofolate <-> NADP + 5-Methyltetrahydrofolate | cytosol | 1.5.1.20 | bbar:RHAL1_02630 | -
rxn35343_c: N2-Formyl-N1-(5-phospho-D-ribosyl)glycinamide formyltransferase | 2 H+ + Tetrahydrofolate + N-Formyl-GAR <-> H2O + 5-10-Methenyltetrahydrofolate + GAR | cytosol | 2.1.2.2 | prl:BCB70_09635 | -
rxn24149_c: RXN-6321 | H+ + 5-Formyltetrahydrofolate -> H2O + 5-10-Methenyltetrahydrofolate | cytosol | 2.1.2.10 | halj:G9465_05670 or prl:BCB70_00315 | -
rxn30128_c: 10-Formyltetrahydrofolate:L-methionyl-tRNA N-formyltransferase | L-Methionyl-tRNA + 10-Formyltetrahydrofolate <-> N-Formylmethionyl-tRNA + H+ + Tetrahydrofolate | cytosol | 2.1.2.9 | prl:BCB70_02565 or ean:Eab7_1776 or pol:Bpro_4173 | -
rxn31923_c: Formate--Tetrahydrofolate Ligase | ATP + Formate + Tetrahydrofolate <-> ADP + Phosphate + 10-Formyltetrahydrofolate | cytosol | 6.3.4.3 | prl:BCB70_06375 | -
rxn12649_c: 5,6,7,8-Tetrahydrofolate:Nadp+ Oxidoreductase | Folate + 2 NADPH + 2 H+ <-> 2 NADP + Tetrahydrofolate | cytosol | 1.5.1.3 | prl:BCB70_10075 | -
rxn30104_c: 5,6,7,8-tetrahydrofolate:NADP+ oxidoreductase | NADP + Tetrahydrofolate <-> NADPH + H+ + Dihydrofolate | cytosol | 1.5.1.3 | prl:BCB70_10075 | -
rxn01601_c: Dihydrofolate:NAD+ oxidoreductase | NAD + Dihydrofolate <-> NADH + H+ + Folate | cytosol | 1.5.1.3 | prl:BCB70_10075 | -
rxn14120_c: 5,6,7,8-Tetrahydrofolate:NAD+ oxidoreductase | 2 NAD + Tetrahydrofolate <-> 2 NADH + 2 H+ + Folate | cytosol | 1.5.1.3 | prl:BCB70_10075 | -
rxn01602_c: Dihydrofolate:NADP+ oxidoreductase | NADP + Dihydrofolate <-> NADPH + H+ + Folate | cytosol | 1.5.1.3 | prl:BCB70_10075 | -
rxn32434_c: 5,6,7,8-Tetrahydrofolate:NAD+ oxidoreductase | NADH + H+ + Dihydrofolate <-> NAD + Tetrahydrofolate | cytosol | 1.5.1.3 | prl:BCB70_10075 | -